# Biosynthesis of secondary metabolites - Tateyamaria sp. SN6-1 (part 1 of 2)
KEGG pathway taty01110
Organism: Tateyamaria sp. SN6-1 (Prokaryotes > Bacteria > Alphaproteobacteria > Tateyamaria)
The steps and any description are KEGG's general ones. This genome's genes are matched to them by orthology.
Only part of this genome's gene assignments is listed here.
Class: Pathway map

## Leucine biosynthesis, 2-oxoisovalerate => 2-oxoisocaproate (module M00432, complete in this genome)
1. 3-Methyl-2-oxobutanoic acid + Acetyl-CoA <=> alpha-Isopropylmalate. alpha-Isopropylmalate + CoA <=> Acetyl-CoA + 3-Methyl-2-oxobutanoic acid + H2O (R01213, EC 2.3.3.13). Catalysed by 2-isopropylmalate synthase: cimA (ACERHN_20005).
2. alpha-Isopropylmalate <=> (2R,3S)-3-Isopropylmalate. alpha-Isopropylmalate <=> 2-Isopropylmaleate + H2O (R03968, EC 4.2.1.33). Catalysed by 3-isopropylmalate/(R)-2-methylmalate dehydratase small subunit: leuD (ACERHN_08660). Then: (2R,3S)-3-Isopropylmalate <=> 2-Isopropylmaleate + H2O (R04001, EC 4.2.1.33). Catalysed by 3-isopropylmalate/(R)-2-methylmalate dehydratase small subunit: leuD.
3. (2R,3S)-3-Isopropylmalate => 4-Methyl-2-oxopentanoate. (2R,3S)-3-Isopropylmalate + NAD+ <=> (2S)-2-Isopropyl-3-oxosuccinate + NADH + H+ (R04426, EC 1.1.1.85). Catalysed by 3-isopropylmalate dehydrogenase: leuB (ACERHN_08675). Then: 4-Methyl-2-oxopentanoate + CO2 <=> (2S)-2-Isopropyl-3-oxosuccinate (R01652). Non-enzymatic.

## Spirilloxanthin biosynthesis, bacteria, lycopene => spirilloxanthin (module M01039, complete in this genome)
1. Lycopene <=> 1-Hydroxy-1,2-dihydrolycopene. Lycopene + H2O <=> 1-Hydroxy-1,2-dihydrolycopene (R07519, EC 4.2.1.131). Catalysed by carotenoid 1,2-hydratase: crtC (ACERHN_10800).
2. 1-Hydroxy-1,2-dihydrolycopene <=> 3,4-Dehydrorhodopin. 1-Hydroxy-1,2-dihydrolycopene + Acceptor <=> 3,4-Dehydrorhodopin + Reduced acceptor (R07520, EC 1.3.99.27). Catalysed by 1-hydroxycarotenoid 3,4-desaturase: crtD (ACERHN_10805).
3. 3,4-Dehydrorhodopin <=> Anhydrorhodovibrin. Reaction R07521.
4. Anhydrorhodovibrin <=> Rhodovibrin. Anhydrorhodovibrin + H2O <=> Rhodovibrin (R07522, EC 4.2.1.131). Catalysed by carotenoid 1,2-hydratase: crtC.
5. Rhodovibrin <=> Hydroxyspirilloxanthin (R07523, EC 1.3.99.27). Catalysed by 1-hydroxycarotenoid 3,4-desaturase: crtD.
6. Hydroxyspirilloxanthin <=> Spirilloxanthin. Reaction R07524.

## Tryptophan biosynthesis, chorismate => tryptophan (module M00023, complete in this genome)
1. Chorismate <=> Anthranilate. Chorismate + Ammonia <=> Anthranilate + Pyruvate + H2O (R00985, EC 4.1.3.27). Catalysed by anthranilate synthase component I: trpE (ACERHN_20105). Alternatively: Chorismate + L-Glutamine <=> Anthranilate + Pyruvate + L-Glutamate (R00986, EC 4.1.3.27). Catalysed by anthranilate synthase component I: trpE.
2. Anthranilate <=> N-(5-Phospho-D-ribosyl)anthranilate. Reaction R01073.
3. N-(5-Phospho-D-ribosyl)anthranilate <=> 1-(2-Carboxyphenylamino)-1-deoxy-D-ribulose 5-phosphate. Reaction R03509.
4. 1-(2-Carboxyphenylamino)-1-deoxy-D-ribulose 5-phosphate <=> Indoleglycerol phosphate. Reaction R03508.
5. Indoleglycerol phosphate <=> L-Tryptophan. L-Serine + Indoleglycerol phosphate <=> L-Tryptophan + D-Glyceraldehyde 3-phosphate + H2O (R02722, EC 4.2.1.20). Catalysed by tryptophan synthase alpha chain: trpA (ACERHN_03810).

## dTDP-L-Rha biosynthesis, Glc-1P => dTDP-L-Rha (module M00793, complete in this genome)
1. D-Glucose 1-phosphate <=> dTDP-glucose. Reaction R02328.
2. dTDP-glucose <=> dTDP-4-oxo-6-deoxy-D-glucose. dTDP-glucose <=> dTDP-4-oxo-6-deoxy-D-glucose + H2O (R06513, EC 4.2.1.46). Catalysed by dTDP-glucose 4,6-dehydratase: rfbB (ACERHN_01045).
3. dTDP-4-oxo-6-deoxy-D-glucose <=> dTDP-4-dehydro-beta-L-rhamnose. Reaction R06514.
4. dTDP-4-dehydro-beta-L-rhamnose <=> dTDP-L-rhamnose. dTDP-L-rhamnose + NADP+ <=> dTDP-4-dehydro-beta-L-rhamnose + NADPH + H+ (R02777, EC 1.1.1.133). Catalysed by dTDP-4-dehydrorhamnose reductase: rfbD (ACERHN_01040).

## Heme biosynthesis, plants and bacteria, glutamate => heme (module M00121, partly present)
1. L-Glutamate <=> L-Glutamyl-tRNA(Glu). tRNA(Glu) + L-Glutamate + ATP <=> L-Glutamyl-tRNA(Glu) + Diphosphate + AMP (R05578, EC 6.1.1.17). Catalysed by glutamyl-tRNA synthetase: gltX (ACERHN_07720), gltX (ACERHN_20160).
2. L-Glutamyl-tRNA(Glu) <=> (S)-4-Amino-5-oxopentanoate. Reaction R04109.
3. (S)-4-Amino-5-oxopentanoate <=> 5-Aminolevulinate. Reaction R02272.
4. 5-Aminolevulinate <=> Porphobilinogen. 2 5-Aminolevulinate <=> Porphobilinogen + 2 H2O (R00036, EC 4.2.1.24). Catalysed by porphobilinogen synthase: hemB (ACERHN_19530).
5. Porphobilinogen <=> Hydroxymethylbilane. 4 Porphobilinogen + H2O <=> Hydroxymethylbilane + 4 Ammonia (R00084, EC 2.5.1.61). Catalysed by hydroxymethylbilane synthase: hemC (ACERHN_06985).
6. Hydroxymethylbilane <=> Uroporphyrinogen III. Reaction R03165.
7. Uroporphyrinogen III <=> Coproporphyrinogen III. Uroporphyrinogen III <=> Coproporphyrinogen III + 4 CO2 (R03197, EC 4.1.1.37). Catalysed by uroporphyrinogen decarboxylase: hemE (ACERHN_06980).
8. Coproporphyrinogen III <=> Protoporphyrinogen IX. Coproporphyrinogen III + Oxygen <=> Protoporphyrinogen IX + 2 CO2 + 2 H2O (R03220, EC 1.3.3.3). Catalysed by coproporphyrinogen III oxidase: hemF (ACERHN_06995). Alternatively: Coproporphyrinogen III + 2 S-Adenosyl-L-methionine <=> Protoporphyrinogen IX + 2 CO2 + 2 L-Methionine + 2 5'-Deoxyadenosine (R06895, EC 1.3.98.3). Catalysed by oxygen-independent coproporphyrinogen III oxidase: hemN (ACERHN_07090).
9. Protoporphyrinogen IX => Protoporphyrin. Reaction R03222 or R09489 or R12605.
10. Protoporphyrin <=> Heme. Reaction R00310.

## Siroheme biosynthesis, glutamyl-tRNA => siroheme (module M00846, partly present)
1. L-Glutamyl-tRNA(Glu) <=> (S)-4-Amino-5-oxopentanoate. Reaction R04109.
2. (S)-4-Amino-5-oxopentanoate <=> 5-Aminolevulinate. Reaction R02272.
3. 5-Aminolevulinate <=> Porphobilinogen. Reaction R00036 (hemB), as in step 4 of module M00121.
4. Porphobilinogen <=> Hydroxymethylbilane. Reaction R00084 (hemC), as in step 5 of module M00121.
5. Hydroxymethylbilane <=> Uroporphyrinogen III. Reaction R03165.
6. Uroporphyrinogen III <=> Precorrin 2. 2 S-Adenosyl-L-methionine + Uroporphyrinogen III <=> 2 S-Adenosyl-L-homocysteine + Precorrin 2 (R03194, EC 2.1.1.107). Catalysed by uroporphyrin-III C-methyltransferase / precorrin-2 dehydrogenase / sirohydrochlorin ferrochelatase: cysG (ACERHN_13545), cysG (ACERHN_17510); uroporphyrin-III C-methyltransferase: cobA (ACERHN_03635).
7. Precorrin 2 <=> Sirohydrochlorin. Precorrin 2 + NAD+ <=> Sirohydrochlorin + NADH + H+ (R03947, EC 1.3.1.76). Catalysed by uroporphyrin-III C-methyltransferase / precorrin-2 dehydrogenase / sirohydrochlorin ferrochelatase: cysG.
8. Sirohydrochlorin <=> Siroheme. Siroheme + 2 H+ <=> Fe2+ + Sirohydrochlorin (R02864, EC 4.99.1.4). Catalysed by uroporphyrin-III C-methyltransferase / precorrin-2 dehydrogenase / sirohydrochlorin ferrochelatase: cysG.

## Ornithine-ammonia cycle (module M00978, partly present)
1. Ammonia <=> L-Glutamine. ATP + L-Glutamate + Ammonia <=> ADP + Orthophosphate + L-Glutamine (R00253, EC 6.3.1.2). Catalysed by glutamine synthetase: ACERHN_16015.
2. L-Glutamine <=> Carbamoyl phosphate. 2 ATP + L-Glutamine + HCO3- + H2O <=> 2 ADP + Orthophosphate + L-Glutamate + Carbamoyl phosphate (R00575, EC 6.3.5.5). Catalysed by carbamoyl-phosphate synthase large subunit: carB (ACERHN_05750); carbamoyl-phosphate synthase small subunit: carA (ACERHN_16250).
3. Carbamoyl phosphate <=> L-Citrulline. Carbamoyl phosphate + L-Ornithine <=> Orthophosphate + L-Citrulline (R01398, EC 2.1.3.3). Catalysed by ornithine carbamoyltransferase: argF (ACERHN_06240).
4. L-Citrulline <=> N-(L-Arginino)succinate. ATP + L-Citrulline + L-Aspartate <=> AMP + Diphosphate + N-(L-Arginino)succinate (R01954, EC 6.3.4.5). Catalysed by argininosuccinate synthase: ACERHN_09630.
5. N-(L-Arginino)succinate <=> L-Arginine. N-(L-Arginino)succinate <=> Fumarate + L-Arginine (R01086, EC 4.3.2.1). Catalysed by argininosuccinate lyase: argH (ACERHN_04785).
6. L-Arginine <=> CO2 + Ammonia. Reaction R13308.

## Further reactions
  Isopentenyl diphosphate <=> Dimethylallyl diphosphate (R01123, EC 5.3.3.2). Catalysed by isopentenyl-diphosphate Delta-isomerase: idi (ACERHN_10660).
  Pyruvate <=> (S)-2-Acetolactate. (S)-2-Acetolactate + CO2 <=> 2 Pyruvate (R00226, EC 2.2.1.6). Catalysed by acetolactate synthase I/III small subunit: ilvN (ACERHN_17790).
  (S)-2-Acetolactate <=> 3-Hydroxy-3-methyl-2-oxobutanoic acid (R05071, EC 1.1.1.86). Catalysed by ketol-acid reductoisomerase: ilvC (ACERHN_03850).
  3-Hydroxy-3-methyl-2-oxobutanoic acid <=> (R)-2,3-Dihydroxy-3-methylbutanoate. (R)-2,3-Dihydroxy-3-methylbutanoate + NADP+ <=> 3-Hydroxy-3-methyl-2-oxobutanoic acid + NADPH + H+ (R04440, EC 1.1.1.86). Catalysed by ketol-acid reductoisomerase: ilvC.
  2-Oxobutanoate <=> (S)-2-Aceto-2-hydroxybutanoate. Pyruvate + 2-Oxobutanoate <=> (S)-2-Aceto-2-hydroxybutanoate + CO2 (R08648, EC 2.2.1.6). Catalysed by acetolactate synthase I/III small subunit: ilvN.
  (S)-2-Aceto-2-hydroxybutanoate <=> (R)-3-Hydroxy-3-methyl-2-oxopentanoate (R05069, EC 1.1.1.86). Catalysed by ketol-acid reductoisomerase: ilvC.
  (R)-3-Hydroxy-3-methyl-2-oxopentanoate <=> (R)-2,3-Dihydroxy-3-methylpentanoate. (R)-2,3-Dihydroxy-3-methylpentanoate + NADP+ <=> (R)-3-Hydroxy-3-methyl-2-oxopentanoate + NADPH + H+ (R05068, EC 1.1.1.86). Catalysed by ketol-acid reductoisomerase: ilvC.
  5-Phospho-alpha-D-ribose 1-diphosphate <=> 1-(5-Phospho-D-ribosyl)-ATP. 1-(5-Phospho-D-ribosyl)-ATP + Diphosphate <=> ATP + 5-Phospho-alpha-D-ribose 1-diphosphate (R01071, EC 2.4.2.17). Catalysed by ATP phosphoribosyltransferase: hisG (ACERHN_15025).
  Phosphoribosyl-AMP <=> 5-(5-Phospho-D-ribosylaminoformimino)-1-(5-phosphoribosyl)-imidazole-4-carboxamide. Phosphoribosyl-AMP + H2O <=> 5-(5-Phospho-D-ribosylaminoformimino)-1-(5-phosphoribosyl)-imidazole-4-carboxamide (R04037, EC 3.5.4.19). Catalysed by phosphoribosyl-AMP cyclohydrolase: hisI (ACERHN_19805).
  N-(5'-Phospho-D-1'-ribulosylformimino)-5-amino-1-(5''-phospho-D-ribosyl)-4-imidazolecarboxamide <=> D-erythro-1-(Imidazol-4-yl)glycerol 3-phosphate. N-(5'-Phospho-D-1'-ribulosylformimino)-5-amino-1-(5''-phospho-D-ribosyl)-4-imidazolecarboxamide + L-Glutamine <=> D-erythro-1-(Imidazol-4-yl)glycerol 3-phosphate + 1-(5'-Phosphoribosyl)-5-amino-4-imidazolecarboxamide + L-Glutamate (R04558, EC 4.3.2.10). Catalysed by imidazole glycerol-phosphate synthase subunit HisH: hisH (ACERHN_02075).
  L-Histidinol <=> L-Histidinal. L-Histidinol + NAD+ <=> L-Histidinal + NADH + H+ (R03012, EC 1.1.1.23). Catalysed by histidinol dehydrogenase: hisD (ACERHN_14480).
  L-Histidinal <=> L-Histidine. L-Histidinal + H2O + NAD+ <=> L-Histidine + NADH + H+ (R01163, EC 1.1.1.23). Catalysed by histidinol dehydrogenase: hisD.
  Glycolate + Oxygen <=> Glyoxylate + Hydrogen peroxide (R00475, EC 1.1.3.15). Catalysed by glycolate dehydrogenase FAD-binding subunit: glcE (ACERHN_08600).
  Glycine <=> L-Serine. 5,10-Methylenetetrahydrofolate + Glycine + H2O <=> Tetrahydrofolate + L-Serine (R00945, EC 2.1.2.1). Catalysed by glycine hydroxymethyltransferase: glyA (ACERHN_05720).
  Glycine <=> Ammonia. Glycine + Tetrahydrofolate + NAD+ <=> 5,10-Methylenetetrahydrofolate + Ammonia + CO2 + NADH + H+ (R01221, EC 1.4.1.27). Catalysed by dihydrolipoyl dehydrogenase: lpdA (ACERHN_04725), lpdA (ACERHN_17305).
  GTP <=> 2,5-Diamino-6-(5-phospho-D-ribosylamino)pyrimidin-4(3H)-one. GTP + 4 H2O <=> Formate + 2,5-Diamino-6-(5-phospho-D-ribosylamino)pyrimidin-4(3H)-one + 2 Orthophosphate (R00425, EC 3.5.4.25). Catalysed by GTP cyclohydrolase II: ribA (ACERHN_11870); 3,4-dihydroxy 2-butanone 4-phosphate synthase / GTP cyclohydrolase II: ribB (ACERHN_06565).
  2,5-Diamino-6-(5-phospho-D-ribosylamino)pyrimidin-4(3H)-one <=> 5-Amino-6-(5'-phosphoribosylamino)uracil. 2,5-Diamino-6-(5-phospho-D-ribosylamino)pyrimidin-4(3H)-one + H2O <=> 5-Amino-6-(5'-phosphoribosylamino)uracil + Ammonia (R03459, EC 3.5.4.26). Catalysed by diaminohydroxyphosphoribosylaminopyrimidine deaminase / 5-amino-6-(5-phosphoribosylamino)uracil reductase: ribD (ACERHN_06590).
  5-Amino-6-(5'-phosphoribosylamino)uracil <=> 5-Amino-6-(5'-phospho-D-ribitylamino)uracil. 5-Amino-6-(5'-phospho-D-ribitylamino)uracil + NADP+ <=> 5-Amino-6-(5'-phosphoribosylamino)uracil + NADPH + H+ (R03458, EC 1.1.1.193). Catalysed by diaminohydroxyphosphoribosylaminopyrimidine deaminase / 5-amino-6-(5-phosphoribosylamino)uracil reductase: ribD.
  D-Ribulose 5-phosphate <=> L-3,4-Dihydroxybutan-2-one 4-phosphate. D-Ribulose 5-phosphate <=> L-3,4-Dihydroxybutan-2-one 4-phosphate + Formate (R07281, EC 4.1.99.12). Catalysed by 3,4-dihydroxy 2-butanone 4-phosphate synthase / GTP cyclohydrolase II: ribB.
  2-Polyprenyl-6-hydroxyphenol <=> 2-Polyprenyl-6-methoxyphenol. 2-Polyprenyl-6-hydroxyphenol + S-Adenosyl-L-methionine <=> 2-Polyprenyl-6-methoxyphenol + S-Adenosyl-L-homocysteine (R08769, EC 2.1.1.222). Catalysed by 2-polyprenyl-6-hydroxyphenyl methylase / 3-demethylubiquinone-9 3-methyltransferase: ubiG (ACERHN_00355), ubiG (ACERHN_09515).
  3-Demethylubiquinol <=> Ubiquinol. S-Adenosyl-L-methionine + 3-Demethylubiquinol <=> S-Adenosyl-L-homocysteine + Ubiquinol (R12657, EC 2.1.1.64). Catalysed by 2-polyprenyl-6-hydroxyphenyl methylase / 3-demethylubiquinone-9 3-methyltransferase: ubiG.
  1-Deoxy-D-xylulose 5-phosphate <=> 2-C-Methyl-D-erythritol 4-phosphate. 2-C-Methyl-D-erythritol 4-phosphate + NADP+ <=> 1-Deoxy-D-xylulose 5-phosphate + NADPH + H+ (R05688, EC 1.1.1.267). Catalysed by 1-deoxy-D-xylulose-5-phosphate reductoisomerase: dxr (ACERHN_18115).
  2-C-Methyl-D-erythritol 2,4-cyclodiphosphate <=> 1-Hydroxy-2-methyl-2-butenyl 4-diphosphate. 2-C-Methyl-D-erythritol 2,4-cyclodiphosphate + 2 Reduced ferredoxin <=> 1-Hydroxy-2-methyl-2-butenyl 4-diphosphate + H2O + 2 Oxidized ferredoxin (R08689, EC 1.17.7.1). Catalysed by (E)-4-hydroxy-3-methylbut-2-enyl-diphosphate synthase: ispG (ACERHN_17715).
  2-C-Methyl-D-erythritol 2,4-cyclodiphosphate <=> 1-Hydroxy-2-methyl-2-butenyl 4-diphosphate. 1-Hydroxy-2-methyl-2-butenyl 4-diphosphate + H2O + Oxidized flavodoxin <=> 2-C-Methyl-D-erythritol 2,4-cyclodiphosphate + Reduced flavodoxin (R10859, EC 1.17.7.3). Catalysed by (E)-4-hydroxy-3-methylbut-2-enyl-diphosphate synthase: ispG.
  Glycine <=> 5-Aminolevulinate. Succinyl-CoA + Glycine <=> 5-Aminolevulinate + CoA + CO2 (R00830, EC 2.3.1.37). Catalysed by 5-aminolevulinate synthase: hemA (ACERHN_10755), hemA (ACERHN_17705).
  Indoleglycerol phosphate <=> Indole. Indoleglycerol phosphate <=> Indole + D-Glyceraldehyde 3-phosphate (R02340, EC 4.2.1.20). Catalysed by tryptophan synthase alpha chain: trpA.
  L-Methionine <=> S-Adenosyl-L-methionine. Orthophosphate + Diphosphate + S-Adenosyl-L-methionine <=> ATP + L-Methionine + H2O (R00177, EC 2.5.1.6). Catalysed by S-adenosylmethionine synthetase: metK (ACERHN_05165).
  L-Aspartate <=> 4-Phospho-L-aspartate. ATP + L-Aspartate <=> ADP + 4-Phospho-L-aspartate (R00480, EC 2.7.2.4). Catalysed by aspartate kinase: ACERHN_03055.
  (2S,4S)-4-Hydroxy-2,3,4,5-tetrahydrodipicolinate <=> 2,3,4,5-Tetrahydrodipicolinate. 2,3,4,5-Tetrahydrodipicolinate + NAD+ + H2O <=> (2S,4S)-4-Hydroxy-2,3,4,5-tetrahydrodipicolinate + NADH + H+ (R04198, EC 1.17.1.8). Catalysed by 4-hydroxy-tetrahydrodipicolinate reductase: dapB (ACERHN_12015).
  (2S,4S)-4-Hydroxy-2,3,4,5-tetrahydrodipicolinate <=> 2,3,4,5-Tetrahydrodipicolinate. 2,3,4,5-Tetrahydrodipicolinate + NADP+ + H2O <=> (2S,4S)-4-Hydroxy-2,3,4,5-tetrahydrodipicolinate + NADPH + H+ (R04199, EC 1.17.1.8). Catalysed by 4-hydroxy-tetrahydrodipicolinate reductase: dapB.
  LL-2,6-Diaminoheptanedioate <=> meso-2,6-Diaminoheptanedioate (R02735, EC 5.1.1.7). Catalysed by diaminopimelate epimerase: dapF (ACERHN_08870).
  2-Dehydro-3-deoxy-D-arabino-heptonate 7-phosphate <=> 3-Dehydroquinate. 2-Dehydro-3-deoxy-D-arabino-heptonate 7-phosphate <=> 3-Dehydroquinate + Orthophosphate (R03083, EC 4.2.3.4). Catalysed by 3-dehydroquinate synthase: aroB (ACERHN_18035).
  3-Dehydroquinate <=> 3-Dehydroshikimate. 3-Dehydroquinate <=> 3-Dehydroshikimate + H2O (R03084, EC 4.2.1.10). Catalysed by 3-dehydroquinate dehydratase II: aroQ (ACERHN_18420).
  Shikimate 3-phosphate <=> 5-O-(1-Carboxyvinyl)-3-phosphoshikimate. Phosphoenolpyruvate + Shikimate 3-phosphate <=> Orthophosphate + 5-O-(1-Carboxyvinyl)-3-phosphoshikimate (R03460, EC 2.5.1.19). Catalysed by 3-phosphoshikimate 1-carboxyvinyltransferase: aroA (ACERHN_03825).
  Acetyl-CoA + Oxaloacetate <=> Citrate. Citrate + CoA <=> Acetyl-CoA + H2O + Oxaloacetate (R00351, EC 2.3.3.1). Catalysed by citrate synthase: gltA (ACERHN_20165).
  (S)-Malate <=> Oxaloacetate. (S)-Malate + NAD+ <=> Oxaloacetate + NADH + H+ (R00342, EC 1.1.1.37). Catalysed by malate dehydrogenase: mdh (ACERHN_04650).
  L-Serine <=> O-Acetyl-L-serine. L-Serine + Acetyl-CoA <=> O-Acetyl-L-serine + CoA (R00586, EC 2.3.1.30). Catalysed by serine O-acetyltransferase: cysE (ACERHN_01410), cysE (ACERHN_17215).
  3-Methyl-2-oxobutanoic acid <=> 2-Dehydropantoate. 5,10-Methylenetetrahydrofolate + 3-Methyl-2-oxobutanoic acid + H2O <=> Tetrahydrofolate + 2-Dehydropantoate (R01226, EC 2.1.2.11). Catalysed by 3-methyl-2-oxobutanoate hydroxymethyltransferase: panB (ACERHN_10915).
  (R)-Pantoate + beta-Alanine <=> Pantothenate. ATP + (R)-Pantoate + beta-Alanine <=> AMP + Diphosphate + Pantothenate (R02473, EC 6.3.2.1). Catalysed by pantoate--beta-alanine ligase: panC (ACERHN_10920).
  O-Phospho-L-homoserine <=> L-Threonine. O-Phospho-L-homoserine + H2O <=> L-Threonine + Orthophosphate (R01466, EC 4.2.3.1). Catalysed by threonine synthase: thrC (ACERHN_03170).
  gamma-Carotene <=> 1'-Hydroxy-gamma-carotene. gamma-Carotene + H2O <=> 1'-Hydroxy-gamma-carotene (R07516, EC 4.2.1.131). Catalysed by carotenoid 1,2-hydratase: crtC.
  Phenylpyruvate <=> L-Phenylalanine. L-Phenylalanine + 2-Oxoglutarate <=> Phenylpyruvate + L-Glutamate (R00694, EC 2.6.1.1). Catalysed by aspartate aminotransferase: ACERHN_08295.
  trans,trans-Farnesyl diphosphate <=> di-trans,poly-cis-Undecaprenyl diphosphate. trans,trans-Farnesyl diphosphate + 8 Isopentenyl diphosphate <=> di-trans,poly-cis-Undecaprenyl diphosphate + 8 Diphosphate (R06447, EC 2.5.1.31). Catalysed by undecaprenyl diphosphate synthase: uppS (ACERHN_18105).
  Acetyl-CoA <=> Malonyl-CoA. ATP + Acetyl-CoA + HCO3- <=> ADP + Orthophosphate + Malonyl-CoA (R00742, EC 6.4.1.2). Catalysed by acetyl-CoA carboxylase, biotin carboxylase subunit: accC (ACERHN_16495); acetyl-CoA carboxylase carboxyl transferase subunit beta: accD (ACERHN_11375); acetyl-CoA carboxylase biotin carboxyl carrier protein: accB (ACERHN_16500).
  Acetaldehyde <=> Acetate. Acetaldehyde + NAD+ + H2O <=> Acetate + NADH + H+ (R00710, EC 1.2.1.3). Catalysed by aldehyde dehydrogenase (NAD+): ACERHN_12085.
  L-Aspartate <=> Oxaloacetate. L-Aspartate + 2-Oxoglutarate <=> Oxaloacetate + L-Glutamate (R00355, EC 2.6.1.1). Catalysed by aspartate aminotransferase: ACERHN_08295.
  Pyruvate <=> Phosphoenolpyruvate. ATP + Pyruvate <=> ADP + Phosphoenolpyruvate (R00200, EC 2.7.1.40). Catalysed by pyruvate kinase: pyk (ACERHN_07770).
  Pyruvate <=> Acetyl-CoA. Pyruvate + CoA + NAD+ <=> Acetyl-CoA + CO2 + NADH + H+ (R00209, EC 1.2.1.104). Catalysed by pyruvate dehydrogenase E1 component subunit alpha: pdhA (ACERHN_17235); dihydrolipoyl dehydrogenase: lpdA.
  Sinapyl alcohol <=> Syringyl lignin (R03919, EC 1.11.1.21). Catalysed by catalase-peroxidase: katG (ACERHN_07730).
  L-Tyrosine <=> 3-(4-Hydroxyphenyl)pyruvate. L-Tyrosine + 2-Oxoglutarate <=> 3-(4-Hydroxyphenyl)pyruvate + L-Glutamate (R00734, EC 2.6.1.1). Catalysed by aspartate aminotransferase: ACERHN_08295.
